A KEGG organism pathway
Organism: Streptococcus parauberis (Prokaryotes > Bacteria > Bacilli > Streptococcus)
The steps and any description are KEGG's general ones. This genome's genes are matched to them by orthology.

Reaction sequence 1 (genes listed for only part of it)
Step 1: GTP => Formamidopyrimidine nucleoside triphosphate. GTP + H2O <=> Formamidopyrimidine nucleoside triphosphate (R00428, EC 3.5.4.16). Catalysed by GTP cyclohydrolase IA: folE (STP_0629).
Step 2: Formamidopyrimidine nucleoside triphosphate => 2,5-Diaminopyrimidine nucleoside triphosphate. Formamidopyrimidine nucleoside triphosphate + H2O <=> 2,5-Diaminopyrimidine nucleoside triphosphate + Formate (R05046, EC 3.5.4.16). Catalysed by GTP cyclohydrolase IA: folE.
Step 3: 2,5-Diaminopyrimidine nucleoside triphosphate <=> 2,5-Diamino-6-(5'-triphosphoryl-3',4'-trihydroxy-2'-oxopentyl)-amino-4-oxopyrimidine (R05048, EC 3.5.4.16). Catalysed by GTP cyclohydrolase IA: folE.
Step 4: 2,5-Diamino-6-(5'-triphosphoryl-3',4'-trihydroxy-2'-oxopentyl)-amino-4-oxopyrimidine => 7,8-Dihydroneopterin 3'-triphosphate. 7,8-Dihydroneopterin 3'-triphosphate + H2O <=> 2,5-Diamino-6-(5'-triphosphoryl-3',4'-trihydroxy-2'-oxopentyl)-amino-4-oxopyrimidine (R04639, EC 3.5.4.16). Catalysed by GTP cyclohydrolase IA: folE.
Step 5: 7,8-Dihydroneopterin 3'-triphosphate => Dihydroneopterin phosphate. Reaction R04638. No gene is listed for this step.
Step 6: Dihydroneopterin phosphate => 7,8-Dihydroneopterin. Reaction R04621. No gene is listed for this step.
- Alternative to steps 5-6: 7,8-Dihydroneopterin 3'-triphosphate => 7,8-Dihydroneopterin. 7,8-Dihydroneopterin 3'-triphosphate + 3 H2O <=> 7,8-Dihydroneopterin + 3 Orthophosphate (R04620, EC 3.1.3.1). Catalysed by alkaline phosphatase: STP_1551.
Step 7: 7,8-Dihydroneopterin => 6-(Hydroxymethyl)-7,8-dihydropterin. 7,8-Dihydroneopterin <=> Glycolaldehyde + 6-(Hydroxymethyl)-7,8-dihydropterin (R03504, EC 4.1.2.25). Catalysed by 7,8-dihydroneopterin aldolase/epimerase/oxygenase: folQ (STP_0631).
Step 8: 6-(Hydroxymethyl)-7,8-dihydropterin => 6-Hydroxymethyl-7,8-dihydropterin diphosphate. ATP + 6-(Hydroxymethyl)-7,8-dihydropterin <=> AMP + 6-Hydroxymethyl-7,8-dihydropterin diphosphate (R03503, EC 2.7.6.3). Catalysed by 2-amino-4-hydroxy-6-hydroxymethyldihydropteridine diphosphokinase: STP_0632.
Step 9: From the product of step 7: 6-(Hydroxymethyl)-7,8-dihydropterin => Dihydropteroate. 6-(Hydroxymethyl)-7,8-dihydropterin + 4-Aminobenzoate <=> Dihydropteroate + H2O (R03066, EC 2.5.1.15). Catalysed by dihydropteroate synthase: folP (STP_0630).
Step 10: From the product of step 8: 6-Hydroxymethyl-7,8-dihydropterin diphosphate => Dihydropteroate. 6-Hydroxymethyl-7,8-dihydropterin diphosphate + 4-Aminobenzoate <=> Diphosphate + Dihydropteroate (R03067, EC 2.5.1.15). Catalysed by dihydropteroate synthase: folP.
Step 11: Dihydropteroate => Dihydrofolate. ATP + Dihydropteroate + L-Glutamate <=> ADP + Orthophosphate + Dihydrofolate (R02237, EC 6.3.2.12, 6.3.2.17). Catalysed by dihydrofolate synthase / folylpolyglutamate synthase: STP_0550, folC (STP_0628).
Step 12: Dihydrofolate <=> Tetrahydrofolate. Tetrahydrofolate + NAD+ <=> Dihydrofolate + NADH + H+ (R00936, EC 1.5.1.3). Catalysed by dihydrofolate reductase: dyr (STP_0607). Alternatively: Tetrahydrofolate + NADP+ <=> Dihydrofolate + NADPH + H+ (R00939, EC 1.5.1.3). Catalysed by dihydrofolate reductase: dyr.

Reaction sequence 2
Step 1: UMP <=> UDP. ATP + UMP <=> ADP + UDP (R00158, EC 2.7.4.22). Catalysed by uridylate kinase: pyrH (STP_0304).
Step 2: UDP <=> UTP. ATP + UDP <=> ADP + UTP (R00156, EC 2.7.4.6). Catalysed by nucleoside-diphosphate kinase: ndk (STP_0940).
Step 3: UTP => CTP. ATP + UTP + Ammonia <=> ADP + Orthophosphate + CTP (R00571, EC 6.3.4.2). Catalysed by CTP synthase: STP_1431. Alternatively: ATP + UTP + L-Glutamine + H2O <=> ADP + Orthophosphate + CTP + L-Glutamate (R00573, EC 6.3.4.2). Catalysed by CTP synthase: STP_1431.
Step 4: CTP <=> CDP. ATP + CDP <=> ADP + CTP (R00570, EC 2.7.4.6). Catalysed by nucleoside-diphosphate kinase: ndk.

Reaction sequence 3
Step 1: Pantothenate => D-4'-Phosphopantothenate. ATP + Pantothenate <=> ADP + D-4'-Phosphopantothenate (R03018, EC 2.7.1.33). Catalysed by type I pantothenate kinase: coaA (STP_0791).
Step 2: D-4'-Phosphopantothenate => (R)-4'-Phosphopantothenoyl-L-cysteine. CTP + D-4'-Phosphopantothenate + L-Cysteine <=> CMP + Diphosphate + (R)-4'-Phosphopantothenoyl-L-cysteine (R04231, EC 6.3.2.5). Catalysed by phosphopantothenate---cysteine ligase (CTP): STP_0779.
Step 3: (R)-4'-Phosphopantothenoyl-L-cysteine => Pantetheine 4'-phosphate. (R)-4'-Phosphopantothenoyl-L-cysteine <=> Pantetheine 4'-phosphate + CO2 (R03269, EC 4.1.1.36). Catalysed by phosphopantothenoylcysteine decarboxylase: coaC (STP_0780).
Step 4: Pantetheine 4'-phosphate => Dephospho-CoA. ATP + Pantetheine 4'-phosphate <=> Diphosphate + Dephospho-CoA (R03035, EC 2.7.7.3). Catalysed by pantetheine-phosphate adenylyltransferase: coaD (STP_1149).
Step 5: Dephospho-CoA => CoA. ATP + Dephospho-CoA <=> ADP + CoA (R00130, EC 2.7.1.24). Catalysed by dephospho-CoA kinase: coaE (STP_0322).

Reaction sequence 4
Step 1: IMP => N6-(1,2-Dicarboxyethyl)-AMP. GTP + IMP + L-Aspartate <=> GDP + Orthophosphate + N6-(1,2-Dicarboxyethyl)-AMP (R01135, EC 6.3.4.4). Catalysed by adenylosuccinate synthase: purA (STP_1563).
Step 2: N6-(1,2-Dicarboxyethyl)-AMP => AMP. N6-(1,2-Dicarboxyethyl)-AMP <=> Fumarate + AMP (R01083, EC 4.3.2.2). Catalysed by adenylosuccinate lyase: purB (STP_0035).
Step 3: AMP => ADP. ATP + AMP <=> 2 ADP (R00127, EC 2.7.4.3). Catalysed by adenylate kinase: adk (STP_0069).
Step 4: ADP => ATP. ATP + NDP <=> ADP + Nucleoside triphosphate (R00331, EC 2.7.4.6). Catalysed by nucleoside-diphosphate kinase: ndk.

Reaction sequence 5
Step 1: Tetrahydrofolate => 5,10-Methylenetetrahydrofolate. 5,10-Methylenetetrahydrofolate + Glycine + H2O <=> Tetrahydrofolate + L-Serine (R00945, EC 2.1.2.1). Catalysed by glycine hydroxymethyltransferase: glyA (STP_0687).
Step 2: 5,10-Methylenetetrahydrofolate <=> 5,10-Methenyltetrahydrofolate. 5,10-Methylenetetrahydrofolate + NADP+ <=> 5,10-Methenyltetrahydrofolate + NADPH (R01220, EC 1.5.1.5). Catalysed by methylenetetrahydrofolate dehydrogenase (NADP+) / methenyltetrahydrofolate cyclohydrolase: folD (STP_1110).
Step 3: 5,10-Methenyltetrahydrofolate <=> 10-Formyltetrahydrofolate. 5,10-Methenyltetrahydrofolate + H2O <=> 10-Formyltetrahydrofolate + H+ (R01655, EC 3.5.4.9). Catalysed by methylenetetrahydrofolate dehydrogenase (NADP+) / methenyltetrahydrofolate cyclohydrolase: folD; methenyltetrahydrofolate cyclohydrolase: STP_0393.
Step 4: 10-Formyltetrahydrofolate => Tetrahydrofolate. Tetrahydrofolate + Formate + ATP <=> ADP + Orthophosphate + 10-Formyltetrahydrofolate (R00943, EC 6.3.4.3). Catalysed by formate--tetrahydrofolate ligase: STP_0394, fhs1 (STP_0778).

Reaction sequence 6
Step 1: L-Glutamine => Carbamoyl phosphate. 2 ATP + L-Glutamine + HCO3- + H2O <=> 2 ADP + Orthophosphate + L-Glutamate + Carbamoyl phosphate (R00575, EC 6.3.5.5). Catalysed by carbamoyl-phosphate synthase large subunit: carB (STP_0565); carbamoyl-phosphate synthase small subunit: carA (STP_0564).
Step 2: Carbamoyl phosphate => N-Carbamoyl-L-aspartate. Carbamoyl phosphate + L-Aspartate <=> Orthophosphate + N-Carbamoyl-L-aspartate (R01397, EC 2.1.3.2). Catalysed by aspartate carbamoyltransferase catalytic subunit: pyrB (STP_0563).
Step 3: N-Carbamoyl-L-aspartate => (S)-Dihydroorotate. (S)-Dihydroorotate + H2O <=> N-Carbamoyl-L-aspartate (R01993, EC 3.5.2.3). Catalysed by dihydroorotase: pyrC (STP_0882).
Step 4: (S)-Dihydroorotate => Orotate. (S)-Dihydroorotate + Fumarate <=> Orotate + Succinate (R01867, EC 1.3.98.1). Catalysed by dihydroorotate dehydrogenase (fumarate): STP_1098.
Step 5: Orotate + 5-Phospho-alpha-D-ribose 1-diphosphate => Orotidine 5'-phosphate. Orotidine 5'-phosphate + Diphosphate <=> Orotate + 5-Phospho-alpha-D-ribose 1-diphosphate (R01870, EC 2.4.2.10). Catalysed by orotate phosphoribosyltransferase: pyrE (STP_0890).
Step 6: Orotidine 5'-phosphate => UMP. Orotidine 5'-phosphate <=> UMP + CO2 (R00965, EC 4.1.1.23). Catalysed by orotidine-5'-phosphate decarboxylase: pyrF (STP_0891).

Reaction sequence 7 (genes listed for only part of it)
Step 1: Malonyl-[acyl-carrier protein] => Malonyl-[acp] methyl ester. Reaction R09543. No gene is listed for this step.
Step 2: Malonyl-[acp] methyl ester => 3-Ketoglutaryl-[acp] methyl ester. Malonyl-[acp] methyl ester + Malonyl-[acyl-carrier protein] <=> 3-Ketoglutaryl-[acp] methyl ester + CO2 + Acyl-carrier protein (R10115, EC 2.3.1.179). Catalysed by 3-oxoacyl-[acyl-carrier-protein] synthase II: fabF (STP_0209).
Step 3: 3-Ketoglutaryl-[acp] methyl ester => 3-Hydroxyglutaryl-[acp] methyl ester. 3-Ketoglutaryl-[acp] methyl ester + NADPH + H+ <=> 3-Hydroxyglutaryl-[acp] methyl ester + NADP+ (R10116, EC 1.1.1.100). Catalysed by 3-oxoacyl-[acyl-carrier protein] reductase: STP_0208, fabG (STP_0287).
Step 4: 3-Hydroxyglutaryl-[acp] methyl ester => Enoylglutaryl-[acp] methyl ester. 3-Hydroxyglutaryl-[acp] methyl ester <=> Enoylglutaryl-[acp] methyl ester + H2O (R10117, EC 4.2.1.59). Catalysed by 3-hydroxyacyl-[acyl-carrier-protein] dehydratase: fabZ (STP_0211).
Step 5: Enoylglutaryl-[acp] methyl ester => Glutaryl-[acp] methyl ester. Reaction R10118. No gene is listed for this step.
Step 6: Glutaryl-[acp] methyl ester => 3-Ketopimeloyl-[acp] methyl ester. Glutaryl-[acp] methyl ester + Malonyl-[acyl-carrier protein] <=> 3-Ketopimeloyl-[acp] methyl ester + CO2 + Acyl-carrier protein (R10119, EC 2.3.1.179). Catalysed by 3-oxoacyl-[acyl-carrier-protein] synthase II: fabF.
Step 7: 3-Ketopimeloyl-[acp] methyl ester => 3-Hydroxypimeloyl-[acp] methyl ester. 3-Ketopimeloyl-[acp] methyl ester + NADPH + H+ <=> 3-Hydroxypimeloyl-[acp] methyl ester + NADP+ (R10120, EC 1.1.1.100). Catalysed by 3-oxoacyl-[acyl-carrier protein] reductase: STP_0208, fabG.
Step 8: 3-Hydroxypimeloyl-[acp] methyl ester => Enoylpimeloyl-[acp] methyl ester. 3-Hydroxypimeloyl-[acp] methyl ester <=> Enoylpimeloyl-[acp] methyl ester + H2O (R10121, EC 4.2.1.59). Catalysed by 3-hydroxyacyl-[acyl-carrier-protein] dehydratase: fabZ.
Step 9: Enoylpimeloyl-[acp] methyl ester => Pimeloyl-[acyl-carrier protein] methyl ester. Reaction R10122. No gene is listed for this step.
Step 10: Pimeloyl-[acyl-carrier protein] methyl ester => Pimeloyl-[acyl-carrier protein]. Reaction R09725. No gene is listed for this step.

Reaction sequence 8
Step 1: L-Glutamate => gamma-L-Glutamyl-L-cysteine. ATP + L-Glutamate + L-Cysteine <=> ADP + Orthophosphate + gamma-L-Glutamyl-L-cysteine (R00894, EC 6.3.2.2). Catalysed by glutamate---cysteine ligase: STP_1566.
Step 2: gamma-L-Glutamyl-L-cysteine => Glutathione. ATP + gamma-L-Glutamyl-L-cysteine + Glycine <=> ADP + Orthophosphate + Glutathione (R00497, EC 6.3.2.3). Catalysed by glutamate---cysteine ligase / glutathione synthase: STP_1566.

Further reactions
- L-Glutamate => L-Glutamyl-tRNA(Glu). tRNA(Glu) + L-Glutamate + ATP <=> L-Glutamyl-tRNA(Glu) + Diphosphate + AMP (R05578, EC 6.1.1.24). Catalysed by nondiscriminating glutamyl-tRNA synthetase: gltX (STP_1699).
- Adenylyl-[sulfur-carrier protein] => Thiocarboxy-[sulfur-carrier protein]. [Enzyme]-S-sulfanylcysteine + Adenylyl-[sulfur-carrier protein] + Reduced acceptor <=> AMP + Thiocarboxy-[sulfur-carrier protein] + [Enzyme]-cysteine + Acceptor (R07461, EC 2.8.1.4). Catalysed by tRNA uracil 4-sulfurtransferase: thiI (STP_0553).
- 4-Amino-2-methyl-5-(phosphooxymethyl)pyrimidine => 4-Amino-5-hydroxymethyl-2-methylpyrimidine diphosphate. ATP + 4-Amino-2-methyl-5-(phosphooxymethyl)pyrimidine <=> ADP + 4-Amino-5-hydroxymethyl-2-methylpyrimidine diphosphate (R04509, EC 2.7.4.7). Catalysed by hydroxymethylpyrimidine/phosphomethylpyrimidine kinase: STP_1067.
- 4-Amino-5-hydroxymethyl-2-methylpyrimidine diphosphate + 2-(2-Carboxy-4-methylthiazol-5-yl)ethyl phosphate => Thiamin monophosphate. 4-Amino-5-hydroxymethyl-2-methylpyrimidine diphosphate + 2-(2-Carboxy-4-methylthiazol-5-yl)ethyl phosphate <=> Thiamin monophosphate + Diphosphate + CO2 (R10712, EC 2.5.1.3). Catalysed by thiamine-phosphate pyrophosphorylase: STP_1065.
- 1,4-Dihydroxy-2-naphthoate + all-trans-Polyprenyl diphosphate => Demethylmenaquinol. all-trans-Polyprenyl diphosphate + 1,4-Dihydroxy-2-naphthoate <=> Demethylmenaquinol + Diphosphate + CO2 (R10757, EC 2.5.1.74). Catalysed by 1,4-dihydroxy-2-naphthoate polyprenyltransferase: STP_1629.
- Nicotinate D-ribonucleotide => Deamino-NAD+. ATP + Nicotinate D-ribonucleotide <=> Diphosphate + Deamino-NAD+ (R03005, EC 2.7.7.18). Catalysed by nicotinate-nucleotide adenylyltransferase: STP_1398.
- Deamino-NAD+ => NAD+. ATP + Deamino-NAD+ + Ammonia <=> AMP + Diphosphate + NAD+ (R00189, EC 6.3.1.5). Catalysed by NAD+ synthase: STP_1255.
- D-Fructose 6-phosphate => D-Mannose 6-phosphate. D-Mannose 6-phosphate <=> D-Fructose 6-phosphate (R00772, EC 5.3.1.8). Catalysed by mannose-6-phosphate isomerase: pmi (STP_0165).
- D-Glucose 1-phosphate => UDP-glucose. UTP + D-Glucose 1-phosphate <=> Diphosphate + UDP-glucose (R00289, EC 2.7.7.9). Catalysed by UTP--glucose-1-phosphate uridylyltransferase: hasC (STP_1711).
- UDP-glucose => UDP-glucuronate. UDP-glucose + H2O + 2 NAD+ <=> UDP-glucuronate + 2 NADH + 2 H+ (R00286, EC 1.1.1.22). Catalysed by UDPglucose 6-dehydrogenase: hasB2 (STP_0893), hasB (STP_1715).
- 2-Oxo-3-hydroxy-4-phosphobutanoate <=> O-Phospho-4-hydroxy-L-threonine. O-Phospho-4-hydroxy-L-threonine + 2-Oxoglutarate <=> 2-Oxo-3-hydroxy-4-phosphobutanoate + L-Glutamate (R05085, EC 2.6.1.52). Catalysed by phosphoserine aminotransferase: serC (STP_1314).
- 2-Dehydropantoate => (R)-Pantoate. (R)-Pantoate + NADP+ <=> 2-Dehydropantoate + NADPH + H+ (R02472, EC 1.1.1.169). Catalysed by 2-dehydropantoate 2-reductase: STP_0579.
- Thiamin monophosphate => Thiamine. Thiamin monophosphate + H2O <=> Thiamine + Orthophosphate (R02135, EC 3.1.3.1). Catalysed by alkaline phosphatase: STP_1551.
- L-Valine <=> 3-Methyl-2-oxobutanoic acid. L-Valine + 2-Oxoglutarate <=> 3-Methyl-2-oxobutanoic acid + L-Glutamate (R01214, EC 2.6.1.42). Catalysed by branched-chain amino acid aminotransferase: STP_0878.
- Phylloquinone => Phylloquinol. Phylloquinone + NADH + H+ <=> Phylloquinol + NAD+ (R03816, EC 1.6.5.2). Catalysed by NAD(P)H dehydrogenase (quinone): STP_1393.
- GTP => 7,8-Dihydroneopterin 3'-triphosphate. GTP + H2O <=> 7,8-Dihydroneopterin 3'-triphosphate + Formate (R00424, EC 3.5.4.16). Catalysed by GTP cyclohydrolase IA: folE.
- 4-Methyl-5-(2-phosphooxyethyl)thiazole + 4-Amino-5-hydroxymethyl-2-methylpyrimidine diphosphate => Thiamin monophosphate. 4-Amino-5-hydroxymethyl-2-methylpyrimidine diphosphate + 4-Methyl-5-(2-phosphooxyethyl)thiazole <=> Diphosphate + Thiamin monophosphate (R03223, EC 2.5.1.3). Catalysed by thiamine-phosphate pyrophosphorylase: STP_1065.
- Menaquinone => Menaquinol. Menaquinone + H+ + NADH <=> Menaquinol + NAD+ (R02964, EC 1.6.5.2). Catalysed by NAD(P)H dehydrogenase (quinone): STP_1393.
- NAD+ => NADP+. ATP + NAD+ <=> ADP + NADP+ (R00104, EC 2.7.1.23). Catalysed by NAD+ kinase: ppnK (STP_0665).
- Dihydrofolate <=> Folate. Dihydrofolate + NAD+ <=> Folate + NADH + H+ (R02235, EC 1.5.1.3). Catalysed by dihydrofolate reductase: dyr.
- Folate => Tetrahydrofolate. Tetrahydrofolate + 2 NAD+ <=> Folate + 2 NADH + 2 H+ (R00937, EC 1.5.1.3). Catalysed by dihydrofolate reductase: dyr.
- Tetrahydrofolate <=> THF-L-glutamate. ATP + Tetrahydrofolate + L-Glutamate <=> ADP + Orthophosphate + THF-L-glutamate (R00942, EC 6.3.2.17). Catalysed by dihydrofolate synthase / folylpolyglutamate synthase: STP_0550, folC.
- Folate => Tetrahydrofolate. Tetrahydrofolate + 2 NADP+ <=> Folate + 2 NADPH + 2 H+ (R00940, EC 1.5.1.3). Catalysed by dihydrofolate reductase: dyr.
- Dihydrofolate <=> Folate. Dihydrofolate + NADP+ <=> Folate + NADPH + H+ (R02236, EC 1.5.1.3). Catalysed by dihydrofolate reductase: dyr.
- UDP-glucuronate <=> UDP-D-galacturonate (R01385, EC 5.1.3.6). Catalysed by UDP-glucuronate 4-epimerase: STP_0894.
- 4-Amino-5-hydroxymethyl-2-methylpyrimidine => 4-Amino-2-methyl-5-(phosphooxymethyl)pyrimidine. ATP + 4-Amino-5-hydroxymethyl-2-methylpyrimidine <=> ADP + 4-Amino-2-methyl-5-(phosphooxymethyl)pyrimidine (R03471, EC 2.7.1.49). Catalysed by hydroxymethylpyrimidine/phosphomethylpyrimidine kinase: STP_1067.
- 5-(2-Hydroxyethyl)-4-methylthiazole => 4-Methyl-5-(2-phosphooxyethyl)thiazole. ATP + 5-(2-Hydroxyethyl)-4-methylthiazole <=> ADP + 4-Methyl-5-(2-phosphooxyethyl)thiazole (R04448, EC 2.7.1.50). Catalysed by hydroxyethylthiazole kinase: STP_1066.
- Enzyme N6-(dihydrolipoyl)lysine <=> Enzyme N6-(lipoyl)lysine. Enzyme N6-(dihydrolipoyl)lysine + NAD+ <=> Enzyme N6-(lipoyl)lysine + NADH + H+ (R07618, EC 1.8.1.4). Catalysed by dihydrolipoyl dehydrogenase: STP_0765, acoL (STP_0951).
- Pyridoxal <=> Pyridoxal phosphate. ATP + Pyridoxal <=> ADP + Pyridoxal phosphate (R00174, EC 2.7.1.35). Catalysed by pyridoxine kinase: thiD (STP_1438).
- L-Methionine => S-Adenosyl-L-methionine. Orthophosphate + Diphosphate + S-Adenosyl-L-methionine <=> ATP + L-Methionine + H2O (R00177, EC 2.5.1.6). Catalysed by S-adenosylmethionine synthetase: metK (STP_1045).
- Nicotinate => Nicotinate D-ribonucleotide. Nicotinate D-ribonucleotide + Diphosphate + ADP + Orthophosphate <=> Nicotinate + 5-Phospho-alpha-D-ribose 1-diphosphate + ATP + H2O + H+ (R01724, EC 6.3.4.21). Catalysed by nicotinate phosphoribosyltransferase: STP_1256.
- Pyridoxine <=> Pyridoxine phosphate. ATP + Pyridoxine <=> ADP + Pyridoxine phosphate (R01909, EC 2.7.1.35). Catalysed by pyridoxine kinase: thiD.
- L-Cysteine => [Enzyme]-S-sulfanylcysteine. [Enzyme]-cysteine + L-Cysteine <=> [Enzyme]-S-sulfanylcysteine + L-Alanine (R07460, EC 2.8.1.7). Catalysed by cysteine desulfurase: STP_0552, STP_0661.
- Octanoic acid => [Lipoyl-carrier protein E2]-N6-octanoyl-L-lysine. ATP + Octanoic acid + Lipoyl-carrier protein E2 <=> [Lipoyl-carrier protein E2]-N6-octanoyl-L-lysine + AMP + Diphosphate (R12429, EC 6.3.1.20). Catalysed by lipoate---protein ligase: STP_0764, STP_0950.
- 7,8-Dihydrobiopterin => Tetrahydrobiopterin. Tetrahydrobiopterin + NADP+ <=> 7,8-Dihydrobiopterin + NADPH + H+ (R11765, EC 1.5.1.3). Catalysed by dihydrofolate reductase: dyr.
- THF-polyglutamate <=> THF-polyglutamate. ATP + THF-polyglutamate(n) + L-Glutamate <=> ADP + Orthophosphate + THF-polyglutamate(n+1) (R04241, EC 6.3.2.17). Catalysed by dihydrofolate synthase / folylpolyglutamate synthase: STP_0550, folC.

Name of this pathway: Biosynthesis of cofactors - Streptococcus parauberis
KEGG pathway stk01240
Class: Pathway map

Modules complete in this genome
- Tetrahydrofolate biosynthesis, GTP => THF (M00126)
- Adenine ribonucleotide biosynthesis, IMP => ADP,ATP (M00049)
- Pyrimidine ribonucleotide biosynthesis, UMP => UDP/UTP,CDP/CTP (M00052)
- C1-unit interconversion, prokaryotes (M00140)
- Coenzyme A biosynthesis, pantothenate => CoA (M00120)
